87883.148 (emmamglass/ProbioticsAndWomensHealth): Ubiquinone and other terpenoid-quinone biosynthesis
Organism: Burkholderia multivorans
27 reactions and 48 genes.
The model file names no subsystems; reactions are grouped by the subsystem or pathway that their identifiers have in BiGG, VMH, KEGG or MetaCyc, so a group may be only a fragment of its pathway.
Gene identifiers with a prefix, such as bxe:Bxe_C1035, appear to be sequence matches in KEGG and can belong to other species.

1. Naphthoate Synthase (rxn32673_c), EC 4.1.3.36
   Succinylbenzoyl-CoA + H+ ⇌ 1,4-Dihydroxy-2-naphthoyl-CoA + H2O  (cytosol)
   Genes: bxe:Bxe_C1035

2. 1,4-dihydroxy-2-naphthoyl-CoA hydrolase (rxn25494_c), EC 3.1.2.28
   H2O + 1,4-Dihydroxy-2-naphthoyl-CoA → 1-4-Dihydroxy-2-naphthoate + CoA + H+  (cytosol)
   Genes: laca:LAC1533_0469

3. 4-Hydroxybenzoyl-CoA hydrolase (rxn00965_c), EC 3.1.2.23
   4-Hydroxybenzoyl-CoA + H2O → 4-Hydroxybenzoate + CoA + H+  (cytosol)
   Genes: apac:S7S_06315 or pig:EGT29_06000 or bcu:BCAH820_3039

4. All-Trans-Octaprenyl-Diphosphate:4-Hydroxybenzoate 3-Octaprenyltransferase (rxn03893_c), EC 2.5.1.-, 2.5.1.39
   Farnesylfarnesylgeraniol + 4-Hydroxybenzoate → 3-Octaprenyl-4-hydroxybenzoate + PPi + H+  (cytosol)
   Genes: bmul:NP80_761 or arp:NIES39_A02900

5. Polyisopentenylpyrolinate:4-hydroxybenzoate nonaprenyltransferase (rxn11643_c), EC 2.5.1.-, 2.5.1.39
   Polyprenyl diphosphate + 4-Hydroxybenzoate ⇌ PPi + H+ + 4-Hydroxy-3-polyprenylbenzoate  (cytosol)
   Genes: bmul:NP80_761 or arp:NIES39_A02900

6. 4-hydroxy-3-polyprenylbenzoate carboxy-lyase (rxn33766_c), EC 4.1.1.-
   2-Polyprenylphenol + CO2 ⇌ 4-Hydroxy-3-polyprenylbenzoate + H+  (cytosol)
   Genes: bmul:NP80_1041 or bmul:NP80_4932 or bmul:NP80_539 or dms:E8L03_19460

7. R05614 (rxn32357_c), EC 2.1.1.64
   2-Octaprenyl-3-methyl-5-hydroxy-6-methoxy-1,4-benzoquinone + S-Adenosyl-L-methionine ⇌ Ubiquinone-8 + S-Adenosyl-homocysteine + 3 H+  (cytosol)
   Genes: bmj:BMULJ_00972 or mbry:B1812_14480 or span:AWL63_07680

8. S-Adenosyl-L-Methionine:3-(All-Trans-Octaprenyl)Benzene-1,2-Diol 2-O-Methyltransferase (rxn03395_c), EC 2.1.1.222
   2-Octaprenyl-6-hydroxyphenol + S-Adenosyl-L-methionine ⇌ 2-Octaprenyl-6-methoxyphenol + S-Adenosyl-homocysteine + H+  (cytosol)
   Genes: bmj:BMULJ_00972 or mbry:B1812_14480 or span:AWL63_07680

9. S-Adenosyl-L-Methionine:3-Polyprenylcatechol 1-O-Methyltransferase; (rxn33220_c), EC 2.1.1.-, 2.1.1.222
   3-Polyprenylcatechol + S-Adenosyl-L-methionine ⇌ 2-Polyprenyl-6-methoxyphenol + S-Adenosyl-homocysteine + H+  (cytosol)
   Genes: bmj:BMULJ_00972 or mbry:B1812_14480 or span:AWL63_07680

10. R08781 (rxn15785_c), EC 2.1.1.114, 2.1.1.64
   2-Polyprenyl-3-methyl-5-hydroxy-6-methoxy-1,4-benzoquinone + S-Adenosyl-L-methionine ⇌ Q + S-Adenosyl-homocysteine  (cytosol)
   Genes: bmj:BMULJ_00972 or mbry:B1812_14480 or span:AWL63_07680

11. R08774 (rxn15783_c), EC 2.1.1.201
   2-Polyprenyl-6-methoxy-1,4-benzoquinone + S-Adenosyl-L-methionine ⇌ 2-Polyprenyl-3-methyl-6-methoxy-1,4-benzoquinone + S-Adenosyl-homocysteine + H+  (cytosol)
   Genes: nou:Natoc_2445 or bic:LMTR13_05175 or plh:VT85_06250 or bmj:BMULJ_02694

12. S-Adenosyl-L-Methione:Demethylmenaquinone Methyltransferase (rxn06831_c), EC 2.1.1.163
   2dmmq7 + S-Adenosyl-L-methionine ⇌ S-Adenosyl-homocysteine + H+ + mql7  (cytosol)
   Genes: nou:Natoc_2445 or bic:LMTR13_05175 or plh:VT85_06250 or bmj:BMULJ_02694

13. S-adenosyl-L-methione:demethylmenaquinol methyltransferase (rxn16584_c), EC 2.1.1.163
   Demethylmenaquinol + S-Adenosyl-L-methionine ⇌ S-Adenosyl-homocysteine + H+ + Menaquinol  (cytosol)
   Genes: nou:Natoc_2445 or bic:LMTR13_05175 or plh:VT85_06250 or bmj:BMULJ_02694

14. Nadh:Menaquinone Oxidoreductase (rxn11156_c), EC 1.6.5.2
   mql7 + NADH + H+ ⇌ Menaquinol + NAD  (cytosol)
   Genes: bmul:NP80_3757 or ecln:ECNIH4_12285 or bmul:NP80_3491 or bmul:NP80_5269 or bmul:NP80_4869 or chz:CHSO_2553 or bmj:BMULJ_01532 or dat:HRM2_16600 or dth:DICTH_0054 or bmj:BMULJ_01381 or esj:SJ05684_b55300 or bum:AXG89_36695 or dgi:Desgi_2643

15. R08775 (rxn15784_c), EC 1.14.13.-
   NADPH + O2 + 2-Polyprenyl-3-methyl-6-methoxy-1,4-benzoquinone ⇌ 2-Polyprenyl-3-methyl-5-hydroxy-6-methoxy-1,4-benzoquinone + H2O + NADP  (cytosol)
   Genes: bmul:NP80_587

16. R08773 (rxn15782_c), EC 1.14.13.-
   O2 + 2-Polyprenyl-6-methoxyphenol ⇌ 2-Polyprenyl-6-methoxy-1,4-benzoquinone + H2O  (cytosol)
   Genes: bmul:NP80_728

17. rxn03397_c, EC 2.1.1.201
   2-Octaprenyl-6-methoxy-1,4-benzoquinone + S-Adenosyl-L-methionine → 2-Octaprenyl-3-methyl-6-methoxy-1,4-benzoquinone + S-Adenosyl-homocysteine + H+  (cytosol)
   Genes: nou:Natoc_2445 or bic:LMTR13_05175 or plh:VT85_06250 or bmj:BMULJ_02694

18. rxn04674 (rxn04674_c), EC 2.1.1.163
   Demethylphylloquinone + S-Adenosyl-L-methionine → Vitamin K1 + S-Adenosyl-homocysteine + H+  (cytosol)
   Genes: nou:Natoc_2445 or bic:LMTR13_05175 or plh:VT85_06250 or bmj:BMULJ_02694

19. Tyrosine Transaminase (rxn37937_c), EC 2.6.1.1, 2.6.1.5, 2.6.1.57
   L-Tyrosine + 2-Oxoglutarate ⇌ p-hydroxyphenylpyruvate + L-Glutamate  (cytosol)
   Genes: bmul:NP80_2922 or bmul:NP80_4350 or dpy:BA022_14370 or tmr:Tmar_0353 or bmul:NP80_471 or bmk:DM80_2760

20. 4-Hydroxyphenylpyruvate-Dioxygenase-Rxn.E (rxn37995_c), EC 1.13.11.27
   O2 + p-hydroxyphenylpyruvate → Homogentisate + CO2  (cytosol)
   Genes: leb:G7066_01920 or bmk:DM80_1365 or bmul:NP80_4390 or bmul:NP80_5131

21. rxn03394 (rxn03394_c), EC 1.14.13.-
   2-Octaprenylphenol + NADPH + O2 + H+ → 2-Octaprenyl-6-hydroxyphenol + H2O + NADP  (cytosol)
   Genes: bmj:BMULJ_00364

22. 2-polyprenylphenol,NADPH:oxygen oxidoreductase (6-hydroxylating) (rxn32466_c)
   NADPH + O2 + H+ + 2-Polyprenylphenol ⇌ H2O + NADP + 3-Polyprenylcatechol  (cytosol)
   Genes: bmj:BMULJ_00364

23. R08588 (rxn15754_c), EC 1.21.-.-
   Dehypoxanthine futalosine → Cyclic de-hypoxanthine futalosine + 2 H+  (cytosol)
   Genes: tts:Ththe16_1102

24. RXN-2562 (rxn23800_c), EC 2.1.1.95
   delta-Tocopherol + S-Adenosyl-L-methionine → beta-Tocopherol + S-Adenosyl-homocysteine + H+  (cytosol)
   Genes: cyh:Cyan8802_0335

25. S-adenosyl-L-methionine:gamma-tocopherol 5-O-methyltransferase (rxn27334_c), EC 2.1.1.95
   gamma-Tocopherol + S-Adenosyl-L-methionine → Vitamin E + S-Adenosyl-homocysteine + H+  (cytosol)
   Genes: cyh:Cyan8802_0335

26. 5-Enolpyruvoyl-6-Hydroxy-2-Succinylcyclohex-3-Ene-1-Carboxylate Pyruvate-Lyase [(1R,6R)-6-Hydroxy-2-Succinylcyclohexa-2,4-Diene-1-Carboxylate-Forming] (rxn25492_c), EC 4.2.99.20
   2-Succinyl-5-enolpyruvyl-6-hydroxy-3-cyclohexene-1-carboxylate → SHCHC + Pyruvate  (cytosol)
   Genes: cag:Cagg_1168

27. chorismate pyruvate-lyase (4-hydroxybenzoate-forming) (rxn00966_c), EC 4.1.3.40
   Chorismate → Pyruvate + 4-Hydroxybenzoate  (cytosol)
   Genes: bmul:NP80_2465

Genes: bxe:Bxe_C1035, bmul:NP80_3757, ecln:ECNIH4_12285, bmul:NP80_3491, bmul:NP80_5269, bmul:NP80_4869, chz:CHSO_2553, bmj:BMULJ_01532, dat:HRM2_16600, dth:DICTH_0054, bmj:BMULJ_01381, esj:SJ05684_b55300, bum:AXG89_36695, dgi:Desgi_2643, apac:S7S_06315, pig:EGT29_06000, bcu:BCAH820_3039, bmj:BMULJ_00972, mbry:B1812_14480, span:AWL63_07680, nou:Natoc_2445, bic:LMTR13_05175, plh:VT85_06250, bmj:BMULJ_02694, bmul:NP80_1041, bmul:NP80_4932, bmul:NP80_539, dms:E8L03_19460, bmul:NP80_2922, bmul:NP80_4350, dpy:BA022_14370, tmr:Tmar_0353, bmul:NP80_471, bmk:DM80_2760, bmul:NP80_761, arp:NIES39_A02900, leb:G7066_01920, bmk:DM80_1365, bmul:NP80_4390, bmul:NP80_5131, bmul:NP80_587, bmul:NP80_728, bmj:BMULJ_00364, tts:Ththe16_1102, cyh:Cyan8802_0335, laca:LAC1533_0469, cag:Cagg_1168, bmul:NP80_2465